Biotin metabolism in Bacillus anthracis str. Ames
Subsystem of KBase model GCF_000007845.1, a genome-scale metabolic model of Bacillus anthracis str. Ames. It holds 3 reactions and 4 genes.
The model file names no subsystems; reactions are grouped by the subsystem or pathway that their identifiers have in BiGG, VMH, KEGG or MetaCyc, so a group may be only a fragment of its pathway.

- L-Alanine + H+ + Pimeloyl-CoA -> CoA + CO2 + 8-Amino-7-oxononanoate in the cytosol. 6-Carboxyhexanoyl-CoA:L-alanine C-carboxyhexanoyltransferase (decarboxylating) (EC 2.3.1.47), encoded by BA_4339.
- S-Adenosyl-L-methionine + 8-Amino-7-oxononanoate <-> 7-8-Diaminononanoate + S-Adenosyl-4-methylthio-2-oxobutanoate in the cytosol. S-Adenosyl-L-methionine:8-amino-7-oxononanoate aminotransferase (EC 2.6.1.62), encoded by BA_2294 and BA_4341.
- ATP + CO2 + 7-8-Diaminononanoate -> ADP + Phosphate + 3 H+ + Dethiobiotin in the cytosol. 7,8-Diaminononanoate:carbon-dioxide cyclo-ligase (EC 6.3.3.3), encoded by BA_4340.